One subsystem of Tissue (WalhoutLab/eFPA), a genome-scale metabolic model of an organism or community that the file does not name: 334 reactions and 1 gene.

1. EX00001_E
   H2O ⇌  (extracellular space)
   Genes: NA

2. EX00002_E
   ATP →  (extracellular space)
   Genes: NA

3. EX00007_E
   O2 ⇌  (extracellular space)
   Genes: NA

4. EX00009_E
   Phosphate ⇌  (extracellular space)
   Genes: NA

5. EX00011_E
   CO2 →  (extracellular space)
   Genes: NA

6. EX00014_E
   Ammonium →  (extracellular space)
   Genes: NA

7. EX00016_E
   FAD →  (extracellular space)
   Genes: NA

8. EX00018_E
   Pyridoxal 5'-phosphate →  (extracellular space)
   Genes: NA

9. EX00019_E
   S-Adenosyl-L-methionine →  (extracellular space)
   Genes: NA

10. EX00020_E
   AMP →  (extracellular space)
   Genes: NA

11. EX00021_E
   S-Adenosyl-L-homocysteine →  (extracellular space)
   Genes: NA

12. EX00022_E
   Pyruvate →  (extracellular space)
   Genes: NA

13. EX00025_E
   L-Glutamate →  (extracellular space)
   Genes: NA

14. EX00026_E
   2-Oxoglutarate →  (extracellular space)
   Genes: NA

15. EX00027_E
   Hydrogen peroxide →  (extracellular space)
   Genes: NA

16. EX00031_E
   D-Glucose →  (extracellular space)
   Genes: NA

17. EX00032_E
   Protoheme →  (extracellular space)
   Genes: NA

18. EX00033_E
   Acetate →  (extracellular space)
   Genes: NA

19. EX00037_E
   Glycine →  (extracellular space)
   Genes: NA

20. EX00041_E
   L-Alanine →  (extracellular space)
   Genes: NA

21. EX00042_E
   Succinate →  (extracellular space)
   Genes: NA

22. EX00047_E
   L-Lysine →  (extracellular space)
   Genes: NA

23. EX00048_E
   Glyoxylate →  (extracellular space)
   Genes: NA

24. EX00049_E
   L-Aspartate →  (extracellular space)
   Genes: NA

25. EX00051_E
   Reduced glutathione →  (extracellular space)
   Genes: NA

26. EX00054_E
   Adenosine 3',5'-bisphosphate →  (extracellular space)
   Genes: NA

27. EX00058_E
   Formate →  (extracellular space)
   Genes: NA

28. EX00059_E
   Sulfate →  (extracellular space)
   Genes: NA

29. EX00061_E
   FMN →  (extracellular space)
   Genes: NA

30. EX00062_E
   L-Arginine →  (extracellular space)
   Genes: NA

31. EX00064_E
   L-Glutamine →  (extracellular space)
   Genes: NA

32. EX00065_E
   L-Serine →  (extracellular space)
   Genes: NA

33. EX00067_E
   Formaldehyde →  (extracellular space)
   Genes: NA

34. EX00068_E
   Thiamine diphosphate →  (extracellular space)
   Genes: NA

35. EX00072_E
   L-Ascorbate →  (extracellular space)
   Genes: NA

36. EX00073_E
   L-Methionine →  (extracellular space)
   Genes: NA

37. EX00074_E
   Phosphoenolpyruvate →  (extracellular space)
   Genes: NA

38. EX00075_E
   UTP →  (extracellular space)
   Genes: NA

39. EX00077_E
   Ornithine →  (extracellular space)
   Genes: NA

40. EX00078_E
   L-Tryptophan →  (extracellular space)
   Genes: NA

41. EX00079_E
   L-Phenylalanine →  (extracellular space)
   Genes: NA

42. EX00080_E
   H+ ⇌  (extracellular space)
   Genes: NA

43. EX00081_E
   ITP →  (extracellular space)
   Genes: NA

44. EX00082_E
   L-Tyrosine →  (extracellular space)
   Genes: NA

45. EX00084_E
   Acetaldehyde →  (extracellular space)
   Genes: NA

46. EX00086_E
   Urea →  (extracellular space)
   Genes: NA

47. EX00089_E
   Sucrose →  (extracellular space)
   Genes: NA

48. EX00093_E
   Glycerol 3-phosphate →  (extracellular space)
   Genes: NA

49. EX00094_E
   Sulfite →  (extracellular space)
   Genes: NA

50. EX00095_E
   D-Fructose →  (extracellular space)
   Genes: NA

51. EX00097_E
   L-Cysteine →  (extracellular space)
   Genes: NA

52. EX00099_E
   beta-Alanine →  (extracellular space)
   Genes: NA

53. EX00101_E
   5,6,7,8-Tetrahydrofolate →  (extracellular space)
   Genes: NA

54. EX00106_E
   Uracil →  (extracellular space)
   Genes: NA

55. EX00108_E
   Anthranilate →  (extracellular space)
   Genes: NA

56. EX00109_E
   2-Oxobutanoate →  (extracellular space)
   Genes: NA

57. EX00111_E
   Dihydroxyacetone phosphate →  (extracellular space)
   Genes: NA

58. EX00114_E
   Choline →  (extracellular space)
   Genes: NA

59. EX00116_E
   Glycerol →  (extracellular space)
   Genes: NA

60. EX00121_E
   D-Ribose →  (extracellular space)
   Genes: NA

61. EX00122_E
   Fumarate →  (extracellular space)
   Genes: NA

62. EX00123_E
   L-Leucine →  (extracellular space)
   Genes: NA

63. EX00124_E
   D-Galactose →  (extracellular space)
   Genes: NA

64. EX00127_E
   Oxidized glutathione →  (extracellular space)
   Genes: NA

65. EX00130_E
   IMP →  (extracellular space)
   Genes: NA

66. EX00132_E
   Methanol →  (extracellular space)
   Genes: NA

67. EX00133_E
   D-Alanine →  (extracellular space)
   Genes: NA

68. EX00134_E
   Putrescine →  (extracellular space)
   Genes: NA

69. EX00135_E
   L-Histidine →  (extracellular space)
   Genes: NA

70. EX00137_E
   myo-Inositol →  (extracellular space)
   Genes: NA

71. EX00140_E
   N-Acetyl-D-glucosamine →  (extracellular space)
   Genes: NA

72. EX00141_E
   3-Methyl-2-oxobutanoate →  (extracellular space)
   Genes: NA

73. EX00143_E
   5,10-Methylenetetrahydrofolate →  (extracellular space)
   Genes: NA

74. EX00147_E
   Adenine →  (extracellular space)
   Genes: NA

75. EX00148_E
   L-Proline →  (extracellular space)
   Genes: NA

76. EX00149_E
   L-Malate →  (extracellular space)
   Genes: NA

77. EX00152_E
   L-Asparagine →  (extracellular space)
   Genes: NA

78. EX00153_E
   Nicotinamide →  (extracellular space)
   Genes: NA

79. EX00156_E
   4-Hydroxybenzoate →  (extracellular space)
   Genes: NA

80. EX00157_E
   Phosphatidylcholine →  (extracellular space)
   Genes: NA

81. EX00158_E
   Citrate →  (extracellular space)
   Genes: NA

82. EX00159_E
   D-Mannose →  (extracellular space)
   Genes: NA

83. EX00160_E
   Glycolate →  (extracellular space)
   Genes: NA

84. EX00162_E
   R total →  (extracellular space)
   Genes: NA

85. EX00163_E
   Propionate (n-C3:0) →  (extracellular space)
   Genes: NA

86. EX00164_E
   Acetoacetate →  (extracellular space)
   Genes: NA

87. EX00166_E
   Phenylpyruvate →  (extracellular space)
   Genes: NA

88. EX00167_E
   UDP-D-glucuronate →  (extracellular space)
   Genes: NA

89. EX00170_E
   5-Methylthioadenosine →  (extracellular space)
   Genes: NA

90. EX00178_E
   Thymine →  (extracellular space)
   Genes: NA

91. EX00181_E
   D-Xylose →  (extracellular space)
   Genes: NA

92. EX00183_E
   L-Valine →  (extracellular space)
   Genes: NA

93. EX00185_E
   Cellobiose →  (extracellular space)
   Genes: NA

94. EX00186_E
   L-Lactate →  (extracellular space)
   Genes: NA

95. EX00187_E
   Cholesterol →  (extracellular space)
   Genes: NA

96. EX00188_E
   L-Threonine →  (extracellular space)
   Genes: NA

97. EX00189_E
   Ethanolamine →  (extracellular space)
   Genes: NA

98. EX00191_E
   D-Glucuronate →  (extracellular space)
   Genes: NA

99. EX00194_E
   Adenosylcobalamin →  (extracellular space)
   Genes: NA

100. EX00197_E
   3-Phospho-D-glycerate →  (extracellular space)
   Genes: NA

101. EX00208_E
   Maltose →  (extracellular space)
   Genes: NA

102. EX00212_E
   Adenosine →  (extracellular space)
   Genes: NA

103. EX00214_E
   Thymidine →  (extracellular space)
   Genes: NA

104. EX00219_E
   arachidonic acid →  (extracellular space)
   Genes: NA

105. EX00233_E
   4-Methyl-2-oxopentanoate →  (extracellular space)
   Genes: NA

106. EX00239_E
   dCMP →  (extracellular space)
   Genes: NA

107. EX00242_E
   Guanine →  (extracellular space)
   Genes: NA

108. EX00243_E
   Lactose →  (extracellular space)
   Genes: NA

109. EX00245_E
   Taurine →  (extracellular space)
   Genes: NA

110. EX00249_E
   Hexadecanoate (n-C16:0) →  (extracellular space)
   Genes: NA

111. EX00250_E
   Pyridoxal →  (extracellular space)
   Genes: NA

112. EX00253_E
   Nicotinate →  (extracellular space)
   Genes: NA

113. EX00255_E
   Riboflavin →  (extracellular space)
   Genes: NA

114. EX00256_E
   D-Lactate →  (extracellular space)
   Genes: NA

115. EX00257_E
   D-Gluconate →  (extracellular space)
   Genes: NA

116. EX00259_E
   L-Arabinose →  (extracellular space)
   Genes: NA

117. EX00262_E
   Hypoxanthine →  (extracellular space)
   Genes: NA

118. EX00266_E
   Glycolaldehyde →  (extracellular space)
   Genes: NA

119. EX00268_E
   6,7-Dihydrobiopterin →  (extracellular space)
   Genes: NA

120. EX00272_E
   Tetrahydrobiopterin →  (extracellular space)
   Genes: NA

121. EX00288_E
   Bicarbonate →  (extracellular space)
   Genes: NA

122. EX00294_E
   Inosine →  (extracellular space)
   Genes: NA

123. EX00295_E
   Orotate →  (extracellular space)
   Genes: NA

124. EX00299_E
   Uridine →  (extracellular space)
   Genes: NA

125. EX00301_E
   ADPribose →  (extracellular space)
   Genes: NA

126. EX00311_E
   Isocitrate →  (extracellular space)
   Genes: NA

127. EX00314_E
   Pyridoxine →  (extracellular space)
   Genes: NA

128. EX00315_E
   Spermidine →  (extracellular space)
   Genes: NA

129. EX00318_E
   L-Carnitine →  (extracellular space)
   Genes: NA

130. EX00320_E
   Thiosulfate →  (extracellular space)
   Genes: NA

131. EX00322_E
   2-Oxoadipate →  (extracellular space)
   Genes: NA

132. EX00328_E
   L-Kynurenine →  (extracellular space)
   Genes: NA

133. EX00329_E
   D-Glucosamine →  (extracellular space)
   Genes: NA

134. EX00330_E
   Deoxyguanosine →  (extracellular space)
   Genes: NA

135. EX00334_E
   4-Aminobutanoate →  (extracellular space)
   Genes: NA

136. EX00344_E
   phosphatidylglycerol →  (extracellular space)
   Genes: NA

137. EX00346_E
   Ethanolamine phosphate →  (extracellular space)
   Genes: NA

138. EX00350_E
   Phosphatidylethanolamine →  (extracellular space)
   Genes: NA

139. EX00352_E
   D-Glucosamine 6-phosphate →  (extracellular space)
   Genes: NA

140. EX00354_E
   D-Fructose 1,6-bisphosphate →  (extracellular space)
   Genes: NA

141. EX00355_E
   3,4-Dihydroxy-L-phenylalanine →  (extracellular space)
   Genes: NA

142. EX00366_E
   Urate →  (extracellular space)
   Genes: NA

143. EX00376_E
   Retinal →  (extracellular space)
   Genes: NA

144. EX00378_E
   Thiamin →  (extracellular space)
   Genes: NA

145. EX00379_E
   Xylitol →  (extracellular space)
   Genes: NA

146. EX00385_E
   Xanthine →  (extracellular space)
   Genes: NA

147. EX00387_E
   Guanosine →  (extracellular space)
   Genes: NA

148. EX00388_E
   Histamine →  (extracellular space)
   Genes: NA

149. EX00398_E
   Tryptamine →  (extracellular space)
   Genes: NA

150. EX00402_E
   D-Aspartate →  (extracellular space)
   Genes: NA

151. EX00407_E
   L-Isoleucine →  (extracellular space)
   Genes: NA

152. EX00422_E
   triacylglycerol →  (extracellular space)
   Genes: NA

153. EX00427_E
   Prostaglandin H2 →  (extracellular space)
   Genes: NA

154. EX00429_E
   5,6-dihydrouracil →  (extracellular space)
   Genes: NA

155. EX00437_E
   N2-Acetyl-L-ornithine →  (extracellular space)
   Genes: NA

156. EX00438_E
   N-Carbamoyl-L-aspartate →  (extracellular space)
   Genes: NA

157. EX00439_E
   N-Formimidoyl-L-glutamate →  (extracellular space)
   Genes: NA

158. EX00440_E
   5-Methyltetrahydrofolate →  (extracellular space)
   Genes: NA

159. EX00455_E
   NMN →  (extracellular space)
   Genes: NA

160. EX00459_E
   dTTP →  (extracellular space)
   Genes: NA

161. EX00469_E
   Ethanol →  (extracellular space)
   Genes: NA

162. EX00473_E
   Retinol →  (extracellular space)
   Genes: NA

163. EX00475_E
   Cytidine →  (extracellular space)
   Genes: NA

164. EX00483_E
   Tyramine →  (extracellular space)
   Genes: NA

165. EX00486_E
   Bilirubin →  (extracellular space)
   Genes: NA

166. EX00504_E
   Folate →  (extracellular space)
   Genes: NA

167. EX00506_E
   L-Cysteate →  (extracellular space)
   Genes: NA

168. EX00523_E
   Androsterone →  (extracellular space)
   Genes: NA

169. EX00526_E
   Deoxyuridine →  (extracellular space)
   Genes: NA

170. EX00532_E
   L-Arabinitol →  (extracellular space)
   Genes: NA

171. EX00534_E
   Pyridoxamine →  (extracellular space)
   Genes: NA

172. EX00535_E
   Testosterone →  (extracellular space)
   Genes: NA

173. EX00544_E
   Homogentisate →  (extracellular space)
   Genes: NA

174. EX00546_E
   Methylglyoxal →  (extracellular space)
   Genes: NA

175. EX00559_E
   Deoxyadenosine →  (extracellular space)
   Genes: NA

176. EX00565_E
   trimethylamine →  (extracellular space)
   Genes: NA

177. EX00575_E
   cAMP →  (extracellular space)
   Genes: NA

178. EX00577_E
   D-Glyceraldehyde →  (extracellular space)
   Genes: NA

179. EX00583_E
   Propylene glycol →  (extracellular space)
   Genes: NA

180. EX00584_E
   Prostaglandin E2 →  (extracellular space)
   Genes: NA

181. EX00588_E
   Choline phosphate →  (extracellular space)
   Genes: NA

182. EX00631_E
   D-Glycerate 2-phosphate →  (extracellular space)
   Genes: NA

183. EX00632_E
   3-Hydroxyanthranilate →  (extracellular space)
   Genes: NA

184. EX00642_E
   4-Hydroxyphenylacetate →  (extracellular space)
   Genes: NA

185. EX00643_E
   5-Hydroxy-L-tryptophan →  (extracellular space)
   Genes: NA

186. EX00655_E
   Xanthosine 5'-phosphate →  (extracellular space)
   Genes: NA

187. EX00669_E
   gamma-L-Glutamyl-L-cysteine →  (extracellular space)
   Genes: NA

188. EX00670_E
   sn-Glycero-3-phosphocholine →  (extracellular space)
   Genes: NA

189. EX00671_E
   (S)-3-Methyl-2-oxopentanoate →  (extracellular space)
   Genes: NA

190. EX00695_E
   Cholate →  (extracellular space)
   Genes: NA

191. EX00696_E
   Prostaglandin D2 →  (extracellular space)
   Genes: NA

192. EX00704_E
   Superoxide anion →  (extracellular space)
   Genes: NA

193. EX00708_E
   Iodide →  (extracellular space)
   Genes: NA

194. EX00719_E
   Glycine betaine →  (extracellular space)
   Genes: NA

195. EX00750_E
   Spermine →  (extracellular space)
   Genes: NA

196. EX00777_E
   Retinoate →  (extracellular space)
   Genes: NA

197. EX00780_E
   Serotonin →  (extracellular space)
   Genes: NA

198. EX00785_E
   Urocanate →  (extracellular space)
   Genes: NA

199. EX00794_E
   D-Sorbitol →  (extracellular space)
   Genes: NA

200. EX00811_E
   trans-4-Hydroxycinnamate →  (extracellular space)
   Genes: NA

201. EX00818_E
   D-Glucarate →  (extracellular space)
   Genes: NA

202. EX00853_E
   Cob(I)alamin →  (extracellular space)
   Genes: NA

203. EX00864_E
   (R)-Pantothenate →  (extracellular space)
   Genes: NA

204. EX00881_E
   Deoxycytidine →  (extracellular space)
   Genes: NA

205. EX00906_E
   5,6-Dihydrothymine →  (extracellular space)
   Genes: NA

206. EX00909_E
   Leukotriene A4 →  (extracellular space)
   Genes: NA

207. EX00940_E
   alpha-Ketoglutaramate →  (extracellular space)
   Genes: NA

208. EX00942_E
   3',5'-Cyclic GMP →  (extracellular space)
   Genes: NA

209. EX00954_E
   Indole-3-acetate →  (extracellular space)
   Genes: NA

210. EX00979_E
   O-Acetyl-L-serine →  (extracellular space)
   Genes: NA

211. EX01060_E
   3,5-Diiodo-L-tyrosine →  (extracellular space)
   Genes: NA

212. EX01083_E
   Trehalose →  (extracellular space)
   Genes: NA

213. EX01103_E
   Orotidine 5'-phosphate →  (extracellular space)
   Genes: NA

214. EX01132_E
   N-Acetyl-D-galactosamine →  (extracellular space)
   Genes: NA

215. EX01137_E
   S-Adenosylmethioninamine →  (extracellular space)
   Genes: NA

216. EX01161_E
   3-4-Dihydroxyphenylacetate →  (extracellular space)
   Genes: NA

217. EX01179_E
   3-(4-Hydroxyphenyl)pyruvate →  (extracellular space)
   Genes: NA

218. EX01181_E
   4-Trimethylammoniobutanoate →  (extracellular space)
   Genes: NA

219. EX01185_E
   Nicotinate D-ribonucleotide →  (extracellular space)
   Genes: NA

220. EX01194_E
   Phosphatidylinositol →  (extracellular space)
   Genes: NA

221. EX01205_E
   D-3-Amino-isobutanoate →  (extracellular space)
   Genes: NA

222. EX01326_E
   Hydrogen cyanide →  (extracellular space)
   Genes: NA

223. EX01419_E
   Cys-Gly →  (extracellular space)
   Genes: NA

224. EX01530_E
   octadecanoate (n-C18:0) →  (extracellular space)
   Genes: NA

225. EX01595_E
   linoleic acid (all cis C18:2) n-6 →  (extracellular space)
   Genes: NA

226. EX01613_E
   Stachyose →  (extracellular space)
   Genes: NA

227. EX01697_E
   Galactitol →  (extracellular space)
   Genes: NA

228. EX01717_E
   4-Hydroxy-2-quinolinecarboxylic acid →  (extracellular space)
   Genes: NA

229. EX01755_E
   Thiocyanate →  (extracellular space)
   Genes: NA

230. EX01762_E
   Xanthosine →  (extracellular space)
   Genes: NA

231. EX01801_E
   Deoxyribose →  (extracellular space)
   Genes: NA

232. EX01879_E
   5-Oxoproline →  (extracellular space)
   Genes: NA

233. EX01885_E
   monoacylglycerol 2 →  (extracellular space)
   Genes: NA

234. EX01888_E
   Aminoacetone →  (extracellular space)
   Genes: NA

235. EX01921_E
   glycocholate →  (extracellular space)
   Genes: NA

236. EX01996_E
   Acetylcholine →  (extracellular space)
   Genes: NA

237. EX02076_E
   sedoheptulose →  (extracellular space)
   Genes: NA

238. EX02094_E
   beta-Carotene →  (extracellular space)
   Genes: NA

239. EX02165_E
   Leukotriene B4 →  (extracellular space)
   Genes: NA

240. EX02188_E
   Peptidyl-L-lysine →  (extracellular space)
   Genes: NA

241. EX02415_E
   Histone-L-Lysine →  (extracellular space)
   Genes: NA

242. EX02470_E
   Xanthurenic acid →  (extracellular space)
   Genes: NA

243. EX02505_E
   2-Phenylacetamide →  (extracellular space)
   Genes: NA

244. EX02512_E
   Beta cyanoalanine →  (extracellular space)
   Genes: NA

245. EX02630_E
   (S)-2-Hydroxyglutarate →  (extracellular space)
   Genes: NA

246. EX02642_E
   N-Carbamoyl-beta-alanine →  (extracellular space)
   Genes: NA

247. EX02679_E
   Dodecanoate (n-C12:0) →  (extracellular space)
   Genes: NA

248. EX02737_E
   Phosphatidylserine →  (extracellular space)
   Genes: NA

249. EX02763_E
   enol-Phenylpyruvate →  (extracellular space)
   Genes: NA

250. EX02918_E
   1-Methylnicotinamide →  (extracellular space)
   Genes: NA

251. EX02946_E
   4-Acetamidobutanoate →  (extracellular space)
   Genes: NA

252. EX03197_E
   (S)-3-Hydroxybutanoate →  (extracellular space)
   Genes: NA

253. EX03284_E
   L-3-Amino-isobutanoate →  (extracellular space)
   Genes: NA

254. EX03722_E
   Quinolinate →  (extracellular space)
   Genes: NA

255. EX03758_E
   Dopamine →  (extracellular space)
   Genes: NA

256. EX03793_E
   N6,N6,N6-Trimethyl-L-lysine →  (extracellular space)
   Genes: NA

257. EX03917_E
   5alpha-Dihydrotestosterone →  (extracellular space)
   Genes: NA

258. EX04227_E
   Octopamine →  (extracellular space)
   Genes: NA

259. EX04230_E
   Lysophosphatidylcholine →  (extracellular space)
   Genes: NA

260. EX04317_E
   1-Alkyl-2-lyso-sn-glycero-3-phosphocholine →  (extracellular space)
   Genes: NA

261. EX04598_E
   Platelet-activating factor →  (extracellular space)
   Genes: NA

262. EX04677_E
   5-Amino-1-(5-Phospho-D-ribosyl)imidazole-4-carboxamide →  (extracellular space)
   Genes: NA

263. EX04722_E
   3alpha,7alpha,12alpha-Trihydroxy-5beta-cholestanoate →  (extracellular space)
   Genes: NA

264. EX04853_E
   w-hydroxyl leukotriene B4 →  (extracellular space)
   Genes: NA

265. EX05100_E
   3-Ureidoisobutyrate →  (extracellular space)
   Genes: NA

266. EX05122_E
   taurocholic acid →  (extracellular space)
   Genes: NA

267. EX05127_E
   N-Methylhistamine →  (extracellular space)
   Genes: NA

268. EX05332_E
   Phenethylamine →  (extracellular space)
   Genes: NA

269. EX05335_E
   Selenomethionine →  (extracellular space)
   Genes: NA

270. EX05356_E
   5-Hydroperoxy-6-trans-8,11,14-cis-eicosatetraenoate →  (extracellular space)
   Genes: NA

271. EX05402_E
   Melibiose →  (extracellular space)
   Genes: NA

272. EX05422_E
   Dehydroascorbate →  (extracellular space)
   Genes: NA

273. EX05455_E
   7alpha-Hydroxycholest-4-en-3-one →  (extracellular space)
   Genes: NA

274. EX05512_E
   Deoxyinosine →  (extracellular space)
   Genes: NA

275. EX05519_E
   L-Allo-threonine →  (extracellular space)
   Genes: NA

276. EX05635_E
   5-Hydroxyindoleacetate →  (extracellular space)
   Genes: NA

277. EX05684_E
   Selenite →  (extracellular space)
   Genes: NA

278. EX05688_E
   Selenocysteine →  (extracellular space)
   Genes: NA

279. EX05697_E
   Selenate →  (extracellular space)
   Genes: NA

280. EX05787_E
   Bilirubin beta-diglucuronide →  (extracellular space)
   Genes: NA

281. EX05828_E
   3-Methylimidazoleacetic acid →  (extracellular space)
   Genes: NA

282. EX05852_E
   2-Hydroxyphenylacetate →  (extracellular space)
   Genes: NA

283. EX05984_E
   2-Hydroxybutyrate →  (extracellular space)
   Genes: NA

284. EX06232_E
   Molybdate →  (extracellular space)
   Genes: NA

285. EX06341_E
   7-alpha,27-Dihydroxycholesterol →  (extracellular space)
   Genes: NA

286. EX06424_E
   tetradecanoate (n-C14:0) →  (extracellular space)
   Genes: NA

287. EX11061_E
   retinoyl glucuronide →  (extracellular space)
   Genes: NA

288. EX11135_E
   androsterone glucuronide →  (extracellular space)
   Genes: NA

289. EX11499_E
   L-sulfolactate →  (extracellular space)
   Genes: NA

290. EX14818_E
   Fe2+ →  (extracellular space)
   Genes: NA

291. EX14819_E
   Fe3+ →  (extracellular space)
   Genes: NA

292. EX15519_E
   25-Hydroxycholesterol →  (extracellular space)
   Genes: NA

293. EX15520_E
   7-alpha,25-Dihydroxycholesterol →  (extracellular space)
   Genes: NA

294. EX15610_E
   27-Hydroxycholesterol →  (extracellular space)
   Genes: NA

295. EX17337_E
   7alpha-Hydroxy-3-oxo-4-cholestenoate →  (extracellular space)
   Genes: NA

296. EX17339_E
   7alpha,12alpha-Dihydroxycholest-4-en-3-one →  (extracellular space)
   Genes: NA

297. EX18125_E
   1-Acyl-sn-glycero-3-phosphoserine →  (extracellular space)
   Genes: NA

298. EX18126_E
   1-Acyl-sn-glycero-3-phosphoglycerol →  (extracellular space)
   Genes: NA

299. EXC0001_E
   R total 2 position →  (extracellular space)
   Genes: NA

300. EXC0013_E
   Ubiquinone-8 →  (extracellular space)
   Genes: NA

301. EXC0051_L
   Protein component of bacterial diet →  (extracellular space)
   Genes: NA

302. EXC0052_L
   RNA component of bacterial diet →  (extracellular space)
   Genes: NA

303. EXC0053_L
   DNA component of bacterial diet →  (extracellular space)
   Genes: NA

304. EXC0054_L
   Peptidoglycan subunit of bacteria →  (extracellular space)
   Genes: NA

305. EXC0055_L
   Lipopolysaccharide (bacteria) →  (extracellular space)
   Genes: NA

306. EXC0056_L
   KDO(2)-lipid (A) →  (extracellular space)
   Genes: NA

307. EXC0057_L
   Outer section of lipopolysaccharide (bacteria) →  (extracellular space)
   Genes: NA

308. EXC0058_L
   Phosphatidylethanolamine (bacteria) →  (extracellular space)
   Genes: NA

309. EXC0059_L
   Phosphatidylglycerol (bacteria) →  (extracellular space)
   Genes: NA

310. EXC0060_L
   Phosphatidylserine (bacteria) →  (extracellular space)
   Genes: NA

311. EXC0063_L
   Cardiolipin (bacteria) →  (extracellular space)
   Genes: NA

312. EXC0065_L
   glycogen →  (extracellular space)
   Genes: NA

313. EXC0072_L
   Soluble pool in bacterial diet →  (extracellular space)
   Genes: NA

314. EXC0135_E
   Vaccenic acid →  (extracellular space)
   Genes: NA

315. EXC0141_E
   3-mercaptolactate-cysteine disulfide →  (extracellular space)
   Genes: NA

316. EXC0142_L
   phospholipid component of E. coli diet →  (extracellular space)
   Genes: NA

317. EXC0152_E
   Random peptide (special aminoacid carrier) →  (extracellular space)
   Genes: NA

318. EXC0159_E
   Ascaroside 2 →  (extracellular space)
   Genes: NA

319. EXC0160_E
   Ascaroside 3 →  (extracellular space)
   Genes: NA

320. EXC0161_E
   Ascaroside 5 →  (extracellular space)
   Genes: NA

321. EXC0162_E
   Ascaroside 10 →  (extracellular space)
   Genes: NA

322. EXC0163_E
   Ascaroside 1 →  (extracellular space)
   Genes: NA

323. EXC0174_E
   Ascaroside 7 →  (extracellular space)
   Genes: NA

324. EXC0181_E
   Ascaroside 18 →  (extracellular space)
   Genes: NA

325. EXC0201_E
   Sphingomyelin →  (extracellular space)
   Genes: NA

326. EXC0202_E
   Ceramide 1-phosphate →  (extracellular space)
   Genes: NA

327. EXC0203_E
   sphingosylphosphorylcholine →  (extracellular space)
   Genes: NA

328. EXC0207_E
   Sphinganine →  (extracellular space)
   Genes: NA

329. EXC0208_E
   Sphinganine 1-phosphate →  (extracellular space)
   Genes: NA

330. EXC0210_E
   Sphingosine 1-phosphate →  (extracellular space)
   Genes: NA

331. EXC0211_E
   Sphingosine →  (extracellular space)
   Genes: NA

332. EXC0213_E
   glucocerebroside →  (extracellular space)
   Genes: NA

333. EXC0214_E
   galactosyl glucosyl ceramide →  (extracellular space)
   Genes: NA

334. EXC0216_E
   globoside →  (extracellular space)
   Genes: NA

Subsystem: Exchange with the environment